One subsystem of Model Exported from COBRA Toolbox (emilpaulitz/PCM), a genome-scale metabolic model of an organism or community that the file does not name: 5 reactions and 9 genes.

1. Phosphoglucomutase, EC 5.4.2.2
   beta-D-glucose 6-phosphate <=> Glucose 1-phosphate  (chloroplast)
   Genes: ATAre_1_5G49760

2. G1P adenylyltransferase, EC 2.7.7.27
   Adenosine 5-triphosphate + H+, proton + Glucose 1-phosphate => Diphosphate, Pyrophosphate + ADP-Glucose  (chloroplast)
   Genes: (ATAre_1_1G14520 and ATAre_1_2G21030) or (ATAre_1_1G14520 and ATAre_1_5G26650) or (ATAre_1_2G21030 and ATAre_1_5G46480) or (ATAre_1_5G26650 and ATAre_1_5G46480) or (ATAre_1_1G14520 and At1g27680) or (ATAre_1_5G46480 and At1g27680)

3. starch synthase, EC 2.4.1.21
   H2O, water + ADP-Glucose => Adenosine 5-diphosphate + H+, proton + Starch, X+1 glucose units  (chloroplast)
   Genes: ATAre_1_3G10200 or ATAre_1_4G25430 or ATAre_1_5G30830

4. starch synthase, EC 2.4.1.21
   ADP-Glucose + Starch, X+1 glucose units => Adenosine 5-diphosphate + H+, proton + Starch, X+2 glucose units  (chloroplast)
   Genes: ATAre_1_3G10200 or ATAre_1_4G25430 or ATAre_1_5G30830

5. starch synthase, EC 2.4.1.21
   ADP-Glucose + Starch, X+2 glucose units => Adenosine 5-diphosphate + H+, proton + Starch, X+3 glucose units  (chloroplast)
   Genes: ATAre_1_3G10200 or ATAre_1_4G25430 or ATAre_1_5G30830

Subsystem: starch synthesis